Cardiolipin Biosynthesis CL(14:0/18:1(11Z)/18:1(11Z)/20:3(5Z,8Z,11Z)) (SMP0083140, PW084158)

Organism: Caenorhabditis elegans
Category: Metabolite Pathway / Metabolic

Summary:
Cardiolipin (CL) is an important component of the inner mitochondrial membrane where it constitutes about 20% of the total lipid composition. It is essential for the optimal function of numerous enzymes that are involved in mitochondrial energy metabolism (Wikipedia). Cardiolipin biosynthesis occurs mainly in the mitochondria, but there also exists an alternative synthesis route for CDP-diacylglycerol that takes place in the endoplasmic reticulum. This second route may supplement this pathway. All membrane-localized enzymes are coloured dark green in the image. First, dihydroxyacetone phosphate (or glycerone phosphate) from glycolysis is used by the cytosolic enzyme glycerol-3-phosphate dehydrogenase [NAD(+)] to synthesize sn-glycerol 3-phosphate. Second, the mitochondrial outer membrane enzyme glycerol-3-phosphate acyltransferase esterifies an acyl-group to the sn-1 position of sn-glycerol 3-phosphate to form 1-acyl-sn-glycerol 3-phosphate (lysophosphatidic acid or LPA). Third, the enzyme 1-acyl-sn-glycerol-3-phosphate acyltransferase converts LPA into phosphatidic acid (PA or 1,2-diacyl-sn-glycerol 3-phosphate) by esterifying an acyl-group to the sn-2 position of the glycerol backbone. PA is then transferred to the inner mitochondrial membrane to continue cardiolipin synthesis. Fourth, magnesium-dependent phosphatidate cytidylyltransferase catalyzes the conversion of PA into CDP-diacylglycerol. Fifth, CDP-diacylglycerol--glycerol-3-phosphate 3-phosphatidyltransferase synthesizes phosphatidylglycerophosphate (PGP). Sixth, phosphatidylglycerophosphatase and protein-tyrosine phosphatase dephosphorylates PGP to form phosphatidylglycerol (PG). Last, cardiolipin synthase catalyzes the synthesis of cardiolipin by transferring a phosphatidyl group from a second CDP-diacylglycerol to PG.

Proteins:
Probable glycerol-3-phosphate dehydrogenase 2 (gpdh-2, P34517); Probable cardiolipin synthase (CMP-forming) (crls-1, O01916); Uncharacterized protein (F13D11.3, Q19388); CDP-diacylglycerol--glycerol-3-phosphate 3-phosphatidyltransferase (pgs-1, Q9BL79); Phosphatidate cytidylyltransferase (cdgs-1, P53439); Putative 1-acyl-sn-glycerol-3-phosphate acyltransferase acl-1 (acl-1, Q93841); Probable glycerol-3-phosphate acyltransferase, mitochondrial (acl-6, Q22949)

Metabolites:
CDP-DG(14:0/18:1(11Z)); CDP-DG(18:1(11Z)/20:3(5Z,8Z,11Z)); CL(14:0/18:1(11Z)/18:1(11Z)/20:3(5Z,8Z,11Z)); Coenzyme A; Cytidine monophosphate; Cytidine triphosphate; Dihydroxyacetone phosphate; Glycerol 3-phosphate; Hydrogen Ion; LPA(14:0/0:0); NAD; NADH; PA(14:0/18:1(11Z)); PG(14:0/18:1(11Z)); PGP(14:0/18:1(11Z)); Phosphate; Pyrophosphate; Tetradecanoyl-CoA; Water; cis-Vaccenoyl-CoA

Reactions and transport:
1. NADH + Dihydroxyacetone phosphate + Hydrogen Ion => NAD + Glycerol 3-phosphate; catalyst: Glycerol-3-phosphate dehydrogenase [NAD(+)], cytoplasmic (gpdh-2)
2. Tetradecanoyl-CoA + Glycerol 3-phosphate => Coenzyme A + LPA(14:0/0:0); catalyst: Probable glycerol-3-phosphate acyltransferase, mitochondrial (acl-6)
3. LPA(14:0/0:0) + cis-Vaccenoyl-CoA => Coenzyme A + PA(14:0/18:1(11Z)); catalyst: Putative 1-acyl-sn-glycerol-3-phosphate acyltransferase acl-1 (acl-1)
4. Transport: PA(14:0/18:1(11Z)) [Mitochondrial Outer Membrane] => PA(14:0/18:1(11Z)) [Mitochondrial Inner Membrane]
5. Cytidine triphosphate + PA(14:0/18:1(11Z)) => CDP-DG(14:0/18:1(11Z)) + Pyrophosphate; catalyst: Phosphatidate cytidylyltransferase (cdgs-1); EC 2.7.7.41
6. CDP-DG(14:0/18:1(11Z)) + Glycerol 3-phosphate => Cytidine monophosphate + PGP(14:0/18:1(11Z)); catalyst: CDP-diacylglycerol--glycerol-3-phosphate 3-phosphatidyltransferase (pgs-1); EC 2.7.8.5
7. Water + PGP(14:0/18:1(11Z)) => Phosphate + PG(14:0/18:1(11Z)); catalyst: Uncharacterized protein (F13D11.3)
8. CDP-DG(18:1(11Z)/20:3(5Z,8Z,11Z)) + PG(14:0/18:1(11Z)) => Cytidine monophosphate + CL(14:0/18:1(11Z)/18:1(11Z)/20:3(5Z,8Z,11Z)); catalyst: Probable cardiolipin synthase (CMP-forming) (crls-1)

Linked pathways:
Glycolysis via Dihydroxyacetone phosphate

References:
PMID 22409430, PMID 28978773, PMID 26121959, PMID 7906398, PMID 9851916, PMID 24449268